One subsystem of blankName (saracardoso/Metabolic_Models), a genome-scale metabolic model of Homo sapiens: 21 reactions and 474 genes.

1. MAR08643, EC 3.1.1.1, 3.1.1.84, 3.1.1.56
   cocaine + H2O => benzoate + ecgonine-methyl ester + H+  (cytosol)
   Genes: CES5A or CES3 or CES2 or CES1
   KEGG R06728; MetaNetX MNXR110488

2. MAR08645, EC 3.1.1.84
   cocaine + H2O => benzoate + ecgonine-methyl ester + H+  (endoplasmic reticulum)
   Genes: CES2
   KEGG R06728; MetaNetX MNXR96850 Closed in the default model.

3. MAR09465, EC 3.2.1.10
   H2O + isomaltose => 2 glucose  (extracellular)
   Genes: SI
   Evidence: PMID 17194452
   KEGG R01718; MetaNetX MNXR101625, MNXR107140 Closed in the default model.

4. MAR09474, EC 2.1.1.6
   hippurate + SAM => H+ + O-methylhippurate + SAH  (cytosol)
   Genes: COMT or LRRC51 or TOMT
   Evidence: PMID 4436409
   MetaNetX MNXR103614 Closed in the default model.

5. MAR09483, EC 3.4.21.59
   2 H2O + kinetensin => kinetensin 1-3 + kinetensin 4-8 + leucine  (extracellular)
   Genes: TPSD1 or TPSAB1 or TPSB2
   Evidence: PMID 1800960 Closed in the default model.

6. MAR09801, EC 2.7.1.81
   GTP + L-hydroxylysine <=> GDP + 5-Phosphonooxy-L-lysine  (cytosol)
   Genes: HYKK
   KEGG R03378; MetaNetX MNXR100675

7. MAR09807, EC 4.2.3.134
   H2O + 5-Phosphonooxy-L-lysine => 2-aminoadipate 6-semialdehyde + H+ + NH3 + Pi  (cytosol)
   Genes: PHYKPL
   KEGG R10270; MetaNetX MNXR95619

8. MAR09556, EC 3.2.1.23
   H2O + lactose-6-phosphate => lactose + Pi  (extracellular)
   Genes: LCT and GLB1L and GLB1 and TMPPE
   Evidence: PMID 3109378
   KEGG R01679; MetaNetX MNXR105332 Closed in the default model.

9. MAR09561
   H2O + retinyl palmitate => H+ + palmitate + retinol  (extracellular)
   Genes: CLPS
   Evidence: PMID 10769148, 8017323
   KEGG R02368; MetaNetX MNXR125123

10. MAR09571, EC 2.3.2.2
   gamma-glutamyl-beta-cyanoalanine + H2O => glutamate + H+ + L-3-cyanoalanine  (extracellular)
   Genes: GGT5 or GGT1 or GGTLC2 or GGT7 or GGT2P or GGT6 or GGTLC3
   Evidence: PMID 1968061
   KEGG R03970; MetaNetX MNXR105361 Closed in the default model.

11. MAR09572, EC 2.3.2.2
   glutamate + 2 H+ + L-3-cyanoalanine => CO2 + gamma-glutamyl-3-aminopropiononitrile + H2O  (extracellular)
   Genes: GGT5 or GGT1 or GGTLC2 or GGT7 or GGT2P or GGT6 or GGTLC3
   Evidence: PMID 1968061
   KEGG R03971; MetaNetX MNXR105362, MNXR108560 Closed in the default model.

12. Formation of Alanylalanine, EC 6.3.2.4
   ATP + 2 D-alanine => ADP + H+ + Pi + D-alanyl-D-alanine  (cytosol)
   Rhea 11225, 11224; KEGG R01150; MetaNetX MNXR95678 Closed in the default model.

13. Hydrolysis of Alanylalanine
   H2O + D-alanyl-D-alanine => 2 alanine  (cytosol)
   Genes: CNDP2 or CNDP1
   Evidence: PMID 6993048, 4652039, 4919261, 20178671, 12473676
   MetaNetX MNXR95674 Closed in the default model.

14. MAR09488, EC 2.7.11.19
   2 [phosphorylase B] + 4 ATP => [phosphorylase A] + 4 ADP  (cytosol)
   Genes: (PHKA1 and PHKB and PHKG1) or PHKA2 or CALM2 or PHKG2 or CALM3 or CALM1
   KEGG R00076; MetaNetX MNXR106377 Closed in the default model.

15. MAR09489, EC 3.1.3.17
   [phosphorylase A] + 4 H2O => 2 [phosphorylase B] + 4 H+ + 4 Pi  (cytosol)
   KEGG R00077; MetaNetX MNXR106378 Closed in the default model.

16. MAR09493, EC 2.7.11.18
   MAM00190c + ATP => [myosin light chain]-phosphate + ADP  (cytosol)
   Genes: MYLK or MYLK2 or OBSL1 or MYLK3 or MYLK4
   KEGG R03150; MetaNetX MNXR107985 Closed in the default model.

17. MAR09494, EC 3.1.3.53
   [myosin light chain]-phosphate + H2O => MAM00190c + H+ + Pi  (cytosol)
   KEGG R03151; MetaNetX MNXR107986 Closed in the default model.

18. MAR09516, EC 3.1.3.43
   [pyruvate dehydrogenase (acetyl transferring)]-phosphate + H2O => [pyruvate dehydrogenase (acetyl transferring)] + Pi  (cytosol)
   Genes: PDP1 or PDP2
   KEGG R03450; MetaNetX MNXR108180 Closed in the default model.

19. MAR09517, EC 2.7.11.2
   [pyruvate dehydrogenase (acetyl transferring)] + ATP => [pyruvate dehydrogenase (acetyl transferring)]-phosphate + ADP + H+  (cytosol)
   Genes: PDK4 or PDK2 or PDK3 or PDK1
   KEGG R03449; MetaNetX MNXR108179 Closed in the default model.

20. MAR09577, EC 2.7.11.1, 2.7.11.8, 2.7.11.9, 2.7.11.10, 2.7.11.11, 2.7.11.12, 2.7.11.13, 2.7.11.17, 2.7.11.21, 2.7.11.22, 2.7.11.24, 2.7.11.25, 2.7.11.30, 2.7.12.1, 2.7.12.2
   [protein] + ATP => ADP + phosphoprotein  (cytosol)
   Genes: (TGFBR1 and TGFBR2) or (IKBKB and CHUK) or (TRPM7 and TRPM6) or (CSNK2A2 and CSNK2A1) or (CDK8 and CDK19) or (RAF1 and BRAF) or CAMKK1 or PRKAR2B or MAP3K14 or MAP3K9 or CDKL3 or MARK4 or CDKL5 or CAMK1G or CDK11A or DYRK4 or MAP4K3 or MAP4K5 or CLK1 or PRKCH or VRK2 or MAP2K3 or DAPK2 or TRIO or MAPK9 or EIF2AK2 or CDK14 or CAMK2B or RIOK2 or CDK17 or WNK1 or HIPK2 or PKN2 or MAP2K4 or SLK or PRKCQ or CDK13 or PRKCZ or ROCK1 or MAST4 or MAPK6 or TESK2 or CSNK2A2 or CAMK2A or MAP4K4 or RPS6KA2 or MYO3B or PRKACA or RPS6KA6 or SPEG or MARK2 or STK10 or MAP3K13 or NUAK1 or MARK3 or MAP2K7 or PAK3 or ARAF or MKNK1 or MOK or STK17B or ULK2 or MAP3K4 or MAST2 or EIF2AK1 or NLK or AURKA or MAPKAPK5 or IRAK3 or MAP3K20 or MAP3K1 or MYO3A or SRPK1 or CDC7 or MAST3 or MKNK2 or MAPK1 or CDKL1 or VRK1 or RPS6KA5 or SGK2 or STK4 or CSNK2A1 or PAK5 or RIOK3 or PIM2 or CDK16 or STK24 or MAPK3 or SGK3 or RIPK2 or STK3 or MAP4K1 or DMPK or VRK3 or AURKC or DYRK1B or AKT2 or PRKD2 or MAST1 or CDK6 or PRKAG2 or LIMK1 or TESK1 or MAPK8 or BMPR1A or MAP3K8 or RPS6KB1 or PRKAR1A or MAP2K6 or MAPK10 or HIPK3 or CAMKK2 or MAK or MAPK14 or STK38 or CILK1 or PRP4K or TTK or CERT1 or CLK4 or CSNK1A1 or PRKAR2A or NEK11 or MAPKAPK3 or ACVR2B or NEK4 or ACVR1 or STK16 or PASK or STK25 or PRKD3 or AAK1 or MARK1 or AKT3 or CDK18 or NEK2 or RPS6KA1 or STK11 or SGK1 or NEK6 or NEK9 or MASTL or ACVR2A or CIT or PKN1 or CDK2 or ACVR1C or RIOK1 or GTF2F1 or STK35 or WNK4 or PRKCG or MAP2K2 or DYRK2 or PKMYT1 or EIF2AK4 or RIPK3 or PRKCSH or STK33 or PAK4 or MAP3K10 or PNCK or LATS1 or PRKAB2 or PRKAA1 or DSTYK or DCLK1 or CSNK1G2 or CDK7 or IRAK2 or CAMK1 or ROCK2 or ERN2 or STK26 or TAOK3 or SRPK2 or MAP3K7 or AMHR2 or CDK4 or ACVR1B or NEK3 or RPS6KC1 or CDK9 or PIM1 or RIPK1 or NEK1 or MAP2K5 or PAK6 or CDK15 or PRKG2 or BMPR1B or BMP2K or CDKL2 or ACVRL1 or MAP3K12 or TSSK4 or ULK3 or PDPK1 or MINK1 or CSNK1D or MAPK4 or HUNK or AKT1 or PLK4 or MAP3K6 or PRKACB or DYRK3 or MAP3K21 or CDC42BPA or CAMK2D or PLK2 or MYLK4 or TLK2 or CASK or TAF1 or PSKH2 or CAMK2G or PAK1 or ATM or CHEK1 or TAOK2 or LATS2 or CSNK1G3 or NEK7 or UHMK1 or CAMK4 or STK32B or PRKCA or LRRK1 or TNIK or TTN or CDK20 or MAPK13 or BUB1B or SMG1 or DYRK1A or PINK1 or PSKH1 or KALRN or PKN3 or BRSK1 or TAOK1 or SIK3 or NEK8 or RPS6KA4 or PRKAA2 or TSSK3 or MAPKAPK2 or HIPK1 or STK36 or NUAK2 or PRKCI or SNRK or PRKCD or STK17A or CDK5 or FASTK or PRKACG or WNK2 or MELK or STK32C or ILK or WEE1 or MAPK7 or PRKCB or PLK1 or CDK12 or DAPK3 or ULK4 or MAP4K2 or PBK or MLKL or MAP2K1 or CSNK1G1 or STK32A or BUB1 or MAP3K2 or SIK2 or CDK1 or DCLK2 or PRKCE or CDC42BPG or EIF2AK3 or TP53RK or MOS or OXSR1 or MAP3K11 or PLK3 or BRSK2 or ATR or RPS6KB2 or CLK2 or ULK1 or RPS6KA3 or TSSK6 or ERN1 or GAK or AURKB or CLK3 or CSNK1A1L or PAK2 or MAP3K15 or MAPK15 or LMTK1 or LIMK2 or CAMK1D or RIPK4 or TBK1 or CHEK2 or PRKX or IRAK1 or PRKD1 or SRPK3 or CDK10 or MAPK11 or PRKG1 or BCR or MAPK12 or PRKAR1B or SBK1 or LRRK2 or STK31 or PIK3R4 or WNK3 or DAPK1 or NEK5 or MAP3K5 or IRAK4 or PIM3 or TLK1 or STK39 or CDC42BPB or MAP3K3 or BMPR2 or WHR1 or CSNK2B or CDKL4 or TSSK2 or STK38L or TSSK1B or CSNK1E or WEE2 or CDK11B or CDK3 or PRKDC or IKBKE
   KEGG R00162; MetaNetX MNXR106414 Closed in the default model.

21. MAR09578, EC 3.1.3.16
   H2O + phosphoprotein => [protein] + H+ + Pi  (cytosol)
   Genes: (PPP3CA and PPP3R1) or (PPP2R1A and PPP2CA) or (PPP2CB and PPP2R1A and PPP2R2A) or PPP5C or PHLPP2 or CTDP1 or PPP2R3A or PPP2R2C or DUSP13B or DUSP12 or PHLPP1 or SSH1 or PPEF1 or PPM1F or CDKN3 or PPM1A or PPP3CB or DUSP3 or PTPMT1 or DUSP16 or EPM2A or DUSP22 or PPM1G or PPP6C or PPP1R3C or DUSP1 or DUSP4 or PPP3CC or RPAP2 or STYXL1 or DUSP9 or PPP1R1B or ILKAP or DUSP26 or PPP1R1A or PPP2R1B or PPM1B or DUSP5 or DUSP6 or SSH2 or DUSP10 or DUSP11 or CTDSP1 or CTDSPL or DUSP15 or PPP4C or PPP1R3A or PPEF2 or PPP2R2B or DUSP2 or DUSP23 or SSU72 or DUSP19 or PPM1K or DUSP7 or PPM1M or UBLCP1 or DUSP18 or PPP2R3B or PPM1D or PPP1CA or SSH3 or PPM1E or CTDSP2 or PPP1R2 or DUSP8 or PPP1CC or PPP3R2 or DUSP28 or DUSP29 or DUSP21 or STYXL2 or PPP1CB or PGAM5 or DUSP14
   KEGG R00164; MetaNetX MNXR106415 Closed in the default model.

Subsystem: Isolated